Cardiolipin Biosynthesis CL(i-12:0/a-15:0/i-21:0/i-17:0)[rac] (SMP0363331)

Organism: Homo sapiens
Category: Metabolite Pathway / Metabolic

Description
Cardiolipin (CL) is an important component of the inner mitochondrial membrane where it constitutes about 20% of the total lipid composition. It is essential for the optimal function of numerous enzymes that are involved in mitochondrial energy metabolism (Wikipedia). Cardiolipin biosynthesis occurs mainly in the mitochondria, but there also exists an alternative synthesis route for CDP-diacylglycerol that takes place in the endoplasmic reticulum. This second route may supplement this pathway. All membrane-localized enzymes are coloured dark green in the image. First, dihydroxyacetone phosphate (or glycerone phosphate) from glycolysis is used by the cytosolic enzyme glycerol-3-phosphate dehydrogenase [NAD(+)] to synthesize sn-glycerol 3-phosphate. Second, the mitochondrial outer membrane enzyme glycerol-3-phosphate acyltransferase esterifies an acyl-group to the sn-1 position of sn-glycerol 3-phosphate to form 1-acyl-sn-glycerol 3-phosphate (lysophosphatidic acid or LPA). Third, the enzyme 1-acyl-sn-glycerol-3-phosphate acyltransferase converts LPA into phosphatidic acid (PA or 1,2-diacyl-sn-glycerol 3-phosphate) by esterifying an acyl-group to the sn-2 position of the glycerol backbone. PA is then transferred to the inner mitochondrial membrane to continue cardiolipin synthesis. Fourth, magnesium-dependent phosphatidate cytidylyltransferase catalyzes the conversion of PA into CDP-diacylglycerol. Fifth, CDP-diacylglycerol--glycerol-3-phosphate 3-phosphatidyltransferase synthesizes phosphatidylglycerophosphate (PGP). Sixth, phosphatidylglycerophosphatase and protein-tyrosine phosphatase dephosphorylates PGP to form phosphatidylglycerol (PG). Last, cardiolipin synthase catalyzes the synthesis of cardiolipin by transferring a phosphatidyl group from a second CDP-diacylglycerol to PG. It requires a divalent metal cation cofactor.

Reactions among these elements
1. Dihydroxyacetone phosphate + NADH => Glycerol 3-phosphate + NAD; catalyst: Glycerol-3-phosphate dehydrogenase [NAD(+)], cytoplasmic (GPD1)
2. Isododecanoyl-CoA + Glycerol 3-phosphate => Coenzyme A + LysoPA(i-12:0/0:0); catalyst: Glycerol-3-phosphate acyltransferase (GPAM)
3. LysoPA(i-12:0/0:0) + Anteisopentadecanoyl-CoA => PA(i-12:0/a-15:0) + Coenzyme A; catalyst: 1-Acyl-sn-glycerol-3-phosphate acyltransferase epsilon (AGPAT5)
4. Cytidine triphosphate + PA(i-12:0/a-15:0) => Pyrophosphate + CDP-DG(i-12:0/a-15:0); catalyst: Phosphatidate cytidylyltransferase 2 (CDS2)
5. CDP-DG(i-12:0/a-15:0) + Glycerol 3-phosphate => PGP(i-12:0/a-15:0) + Cytidine monophosphate; catalyst: CDP-diacylglycerol--glycerol-3-phosphate 3-phosphatidyltransferase, mitochondrial (PGS1)

Proteins
Glycerol-3-phosphate dehydrogenase [NAD(+)], cytoplasmic (GPD1, P21695); 1-Acyl-sn-glycerol-3-phosphate acyltransferase epsilon (AGPAT5, Q9NUQ2); Phosphatidate cytidylyltransferase 2 (CDS2, O95674); CDP-diacylglycerol--glycerol-3-phosphate 3-phosphatidyltransferase, mitochondrial (PGS1, Q32NB8); Phosphatidylglycerophosphatase and protein-tyrosine phosphatase 1 (PTPMT1, Q8WUK0); Cardiolipin synthase (CRLS1, Q9UJA2); Glycerol-3-phosphate acyltransferase

Genes in the diagram
GPAM

Metabolites
Anteisopentadecanoyl-CoA; CDP-DG(i-12:0/a-15:0); CDP-DG(i-21:0/i-17:0); Coenzyme A; Cytidine monophosphate; Cytidine triphosphate; Dihydroxyacetone phosphate; Glycerol 3-phosphate; Hydrogen Ion; Isododecanoyl-CoA; LysoPA(i-12:0/0:0); NAD; NADH; PA(i-12:0/a-15:0); PG(16:0/16:0); PGP(i-12:0/a-15:0); Phosphate; Pyrophosphate; Water

References
PMID 16678169, PMID 21173190, PMID 22409430, PMID 18238778, PMID 16460752, PMID 24549054, PMID 7772607, PMID 14702039, PMID 17974005